AGORA 1.03 Gemella sanguinis M325: Squalene and cholesterol synthesis
Organism: Gemella sanguinis M325
6 reactions and 7 genes.

reaction | equation | compartment | EC | gene rule | PMID
Hydroxymethylglutaryl CoA reductase (ir) | 2 H+ + Hydroxymethylglutaryl-CoA + 2 NADH => CoA + (R)-mevalonate + 2 NAD+ | cytosol | - | g.2335.peg.867 | -
Mevalonate Kinase (ATP) Cytosol | ATP + (R)-mevalonate => (R)-5-phosphonatomevalonate(3-) + ADP + H+ | cytosol | - | ((g.2335.peg.675)) or ((g.2335.peg.436)) | -
Phosphomevalonate Kinase, Cytosol | (R)-5-phosphonatomevalonate(3-) + ATP => (R)-5-Diphosphomevalonate + ADP | cytosol | - | g.2335.peg.609 | -
Diphosphomevalonate Decarboxylase, Cytosol | (R)-5-Diphosphomevalonate + ATP => ADP + CO2 + Isopentenyl diphosphate + phosphate | cytosol | - | g.2335.peg.727 | -
Isopentenyl-Diphosphate D-Isomerase | Isopentenyl diphosphate <=> Dimethylallyl diphosphate | cytosol | 5.3.3.2 | g.2335.peg.550 | -
Hydroxymethylglutaryl CoA synthase | CoA + H+ + Hydroxymethylglutaryl-CoA <=> Acetoacetyl-CoA + Acetyl-CoA + H2O | cytosol | 2.3.3.10 | g.2335.peg.986 | -

Genes: g.2335.peg.727, g.2335.peg.867, g.2335.peg.986, g.2335.peg.550, g.2335.peg.675, g.2335.peg.436, g.2335.peg.609